Purine catabolism in Escherichia coli O26 H11 str CVM10026
Subsystem of AGORA2 Escherichia coli O26 H11 str CVM10026, a genome-scale metabolic model of Escherichia coli O26 H11 str CVM10026, version 2.01. It holds 15 reactions and 17 genes.

- 5-amino-1-(5-phospho-D-ribosyl)imidazole-4-carboxylate + H+ => 5-amino-1-(5-phospho-D-ribosyl)imidazole + CO2 in the cytosol. 5aizc decarboxylase (EC 4.1.1.21), encoded by (BC59_RS17790 and BC59_RS17795) or BC59_RS17790 or BC59_RS17795. MetaNetX MNXR81638.
- Adenosine + H2O + H+ => Inosine + Ammonium in the cytosol. Adenosine Deaminase (EC 3.5.4.4), encoded by BC59_RS20815. Rhea 24411; KEGG R01560; MetaNetX MNXR95432.
- Inosine + phosphate <=> Hypoxanthine + alpha-D-Ribose 1-phosphate in the cytosol. Purine-Nucleoside Phosphorylase (Inosine) (EC 2.4.2.1, 2.4.2.15), encoded by BC59_RS00620 or BC59_RS29280. Rhea 27649; KEGG R01863; MetaNetX MNXR103347.
- Deoxyinosine + phosphate <=> 2-Deoxy-D-ribose 1-phosphate + Hypoxanthine in the cytosol. Purine-Nucleoside Phosphorylase (Deoxyinosine) (EC 2.4.2.1, 2.4.2.4), encoded by BC59_RS00620 or BC59_RS29280. Rhea 27753; KEGG R02748; MetaNetX MNXR103348.
- 2-deoxyadenosine + phosphate <=> 2-Deoxy-D-ribose 1-phosphate + Adenine in the cytosol. Purine-Nucleoside Phosphorylase (Deoxyadenosine) (EC 2.4.2.1), encoded by BC59_RS00620 or BC59_RS29280. Rhea 27745; KEGG R02557; MetaNetX MNXR103344.
- Deoxyguanosine + phosphate <=> 2-Deoxy-D-ribose 1-phosphate + Guanine in the cytosol. Purine-Nucleoside Phosphorylase (Deoxyguanosine) (EC 2.4.2.1, 2.4.2.4), encoded by BC59_RS00620 or BC59_RS29280. Rhea 27741; KEGG R01969; MetaNetX MNXR103346.
- Guanine + H2O + H+ => Ammonium + Xanthine in the cytosol. Guanine Deaminase (EC 3.5.4.3), encoded by BC59_RS23655. Rhea 14668; KEGG R01676; MetaNetX MNXR100464.
- Diphosphate + Xanthosine 5-phosphate <=> 5-Phospho-alpha-D-ribose 1-diphosphate + Xanthine in the cytosol. Xanthine phosphoribosyltransferase, reversible (EC 2.4.2.22, 2.4.2.8), encoded by BC59_RS04640 or BC59_RS14515. MetaNetX MNXR70076.
- H2O + NAD+ + Xanthine => H+ + NADH + Urate in the cytosol. Xanthine:NAD+ Oxidoreductase (EC 1.17.1.4), encoded by BC59_RS14395 or (BC59_RS23570 and BC59_RS23575 and BC59_RS23580). MetaNetX MNXR5348.
- Guanosine + phosphate <=> Guanine + alpha-D-Ribose 1-phosphate in the cytosol. Purine-Nucleoside Phosphorylase (Guanosine) (EC 2.4.2.1, 2.4.2.15), encoded by BC59_RS00620 or BC59_RS29280. Rhea 13236; KEGG R02147; MetaNetX MNXR103345.
- Adenosine + H2O => Adenine + D-ribose in the cytosol. adenosine hydrolase (EC 3.2.2.8), encoded by BC59_RS00375 or BC59_RS06610. MetaNetX MNXR68287.
- Allantoin + H2O => allantoate + H+ in the cytosol. allantoinase (EC 3.5.2.5), encoded by BC59_RS17740. MetaNetX MNXR81659.
- H2O + IMP => Inosine + phosphate in the cytosol. 5-Nucleotidase (IMP) (EC 3.1.3.5, 3.1.3.99), encoded by BC59_RS05865. Rhea 27721; KEGG R01126; MetaNetX MNXR102030.
- NAD+ + (-)-Ureidoglycolate => H+ + NADH + Oxalureate in the cytosol. ureidoglycolate dehydrogenase (EC 1.1.1.154), encoded by BC59_RS17765. MetaNetX MNXR5296.
- NADP+ + (-)-Ureidoglycolate <=> H+ + NADPH + Oxalureate in the cytosol. (S)-urdglyc[c]:nad[c]P+ oxidoreductase (EC 1.1.1.154), encoded by BC59_RS17765. MetaNetX MNXR6856.